59505.5 (emmamglass/ProbioticsAndWomensHealth): Folate biosynthesis
Organism: Actinotignum schaalii
11 reactions and 9 genes.
The model file names no subsystems; reactions are grouped by the subsystem or pathway that their identifiers have in BiGG, VMH, KEGG or MetaCyc, so a group may be only a fragment of its pathway.
The model names genes by KEGG entries, such as tam:Theam_0231. These are probably homologs, not this organism's own genes.

reaction | equation | compartment | EC | gene rule | PMID
Gtp 8,9-Hydrolase | H2O + GTP -> Formamidopyrimidine nucleoside triphosphate + H+ | cytosol | 3.5.4.16 | tam:Theam_0231 or asg:FB03_08015 | -
Formamidopyrimidine Nucleoside Triphosphate Amidohydrolase | H2O + Formamidopyrimidine nucleoside triphosphate <-> 2,5-Diaminopyrimidine nucleoside triphosphate + Formate + H+ | cytosol | 3.5.4.16 | tam:Theam_0231 or asg:FB03_08015 | -
2,5-Diaminopyrimidine Nucleoside Triphosphate Mutase | 2,5-Diaminopyrimidine nucleoside triphosphate <-> 2,5-Diamino-6-(5'-triphosphoryl-3',4'-trihydroxy-2'-oxopentyl)- amino-4-oxopyrimidine | cytosol | 3.5.4.16 | tam:Theam_0231 or asg:FB03_08015 | -
2-Amino-4-Hydroxy-6-(Erythro-1,2,3-Trihydroxypropyl) Dihydropteridine Triphosphate Hydrolase | 2,5-Diamino-6-(5'-triphosphoryl-3',4'-trihydroxy-2'-oxopentyl)- amino-4-oxopyrimidine -> 7,8-Dihydroneopterin 3'-triphosphate + H2O | cytosol | 3.5.4.16 | tam:Theam_0231 or asg:FB03_08015 | -
2-Amino-4-Hydroxy-6-(Erythro-1,2,3-Trihydroxypropyl) Dihydropteridine Triphosphate Phosphohydrolase (Alkaline Optimum) | 3 H2O + 7,8-Dihydroneopterin 3'-triphosphate -> Dihydroneopterin + 3 Phosphate + 2 H+ | cytosol | 3.1.3.1 | llm:llmg_1854 or avu:BK816_01545 | -
Dihydroneopterin Aldolase | Dihydroneopterin <-> Glycolaldehyde + 6-hydroxymethyl dihydropterin | cytosol | 4.1.2.25 | actt:DDD63_09835 | -
2-Amino-4-hydroxy-6-hydroxymethyl-7,8-dihydropteridine:4- | 6-hydroxymethyl dihydropterin + ABEE <-> H2O + Dihydropteroate | cytosol | 2.5.1.15 | asg:FB03_08020 | -
7,8-dihydrofolate synthetase | Dihydropteroate + ATP + L-Glutamate -> ADP + Phosphate + H+ + Dihydrofolate | cytosol | 6.3.2.12, 6.3.2.17 | actt:DDD63_08185 | -
2-amino-4-hydroxy-6-hydroxymethyldihydropteridine diphosphokinase | ATP + 6-hydroxymethyl dihydropterin <-> AMP + 2 H+ + 2-Amino-4-hydroxy-6-hydroxymethyl-7-8-dihydropteridinediphosphate | cytosol | 2.7.6.3 | actt:DDD63_09835 | -
(2-amino-4-hydroxy-7,8-dihydropteridin-6-yl)methyl-diphosphate:4-aminobenzoate 2-amino-4-hydroxydihydropteridine-6-methenyltransferase | ABEE + 2-Amino-4-hydroxy-6-hydroxymethyl-7-8-dihydropteridinediphosphate -> PPi + Dihydropteroate | cytosol | 2.5.1.15 | asg:FB03_08020 | -
Aminodeoxychorismate Synthase | L-Glutamine + Chorismate <-> ADC + L-Glutamate | cytosol | 2.6.1.85 | rha:RHA1_ro06665 or arq:BWQ92_11855 | -

Genes: tam:Theam_0231, asg:FB03_08015, actt:DDD63_08185, rha:RHA1_ro06665, arq:BWQ92_11855, llm:llmg_1854, avu:BK816_01545, asg:FB03_08020, actt:DDD63_09835